One subsystem of agita_genomic (mishakula-group/Dechloromonas_agitata_GSM), a genome-scale metabolic model of an organism or community that the file does not name: 47 reactions and 15 genes.

- ATP-c0 + Butyrate <-> ADP-c0 + Butanoylphosphate-c0 in the cytosol. ATP:butanoate 1-phosphotransferase (EC 2.7.2.7, 2.7.2.1, 2.7.2.15, 2.7.2.14), encoded by NZ_KI912532_1_1583933_1585129 or NZ_KI912532_1_1933116_1931956 or NZ_KI912532_1_2188125_2186932. KEGG R01688; MetaNetX MNXR107122.
- H+-c0 + ATP-c0 + Isobutyrate-c0 <-> ADP-c0 + 2-Methylpropionyl phosphate in the cytosol. ATP:branched-chain-fatty-acid 1-phosphotransferase (EC 2.7.2.7, 2.7.2.1, 2.7.2.15, 2.7.2.14), encoded by NZ_KI912532_1_1583933_1585129 or NZ_KI912532_1_1933116_1931956 or NZ_KI912532_1_2188125_2186932. KEGG R04002; MetaNetX MNXR108581.
- Phosphate-c0 + Butyryl-CoA-c0 <-> CoA-c0 + Butanoylphosphate-c0 in the cytosol. butanoyl-CoA:phosphate butanoyltransferase (EC 2.3.1.19), encoded by NZ_KI912532_1_1566535_1565639 or NZ_KI912532_1_1934048_1933149. KEGG R01174; MetaNetX MNXR102390.
- 2 Acetyl-CoA-c0 <-> CoA-c0 + Acetoacetyl-CoA-c0 in the cytosol. Acetyl-CoA:acetyl-CoA C-acetyltransferase (EC 2.3.1.9, 2.3.1.16), encoded by NZ_KI912532_1_2087574_2088746 or NZ_KI912532_1_2268105_2269373 or NZ_KI912532_1_2276265_2277458 or NZ_KI912532_1_265185_263995 or NZ_KI912532_1_784448_785629. KEGG R00238; MetaNetX MNXR95194.
- CoA-c0 + 3-Oxoadipyl-CoA-c0 -> Acetyl-CoA-c0 + Succinyl-CoA-c0 in the cytosol. Succinyl-CoA:acetyl-CoA C-acyltransferase (EC 2.3.1.16), encoded by NZ_KI912532_1_2268105_2269373. KEGG R00829; MetaNetX MNXR94967.
- Acetyl-CoA-c0 + Propionyl-CoA-c0 <-> CoA-c0 + 2-Methylacetoacetyl-CoA-c0 in the cytosol. acetyl-CoA:propanoyl-CoA 2-C-acetyltransferase (EC 2.3.1.16), encoded by NZ_KI912532_1_2268105_2269373. KEGG R00927; MetaNetX MNXR95195.
- Acetyl-CoA-c0 + Butyryl-CoA-c0 <-> CoA-c0 + 3-Oxohexanoyl-CoA-c0 in the cytosol. butanoyl-CoA:acetyl-CoA C-butanoyltransferase (EC 2.3.1.16), encoded by NZ_KI912532_1_2268105_2269373. KEGG R01177; MetaNetX MNXR95196.
- NAD-c0 + (S)-Hydroxyhexanoyl-CoA-c0 <-> H+-c0 + NADH-c0 + 3-Oxohexanoyl-CoA-c0 in the cytosol. (S)-hydroxyhexanoyl-CoA:NAD+ oxidoreductase (EC 1.1.1.35), encoded by NZ_KI912532_1_2270363_2272231. KEGG R04748; MetaNetX MNXR100543.
- NAD-c0 + (S)-3-Hydroxyhexadecanoyl-CoA-c0 <-> H+-c0 + NADH-c0 + 3-Oxopalmitoyl-CoA-c0 in the cytosol. (S)-3-Hydroxyhexadecanoyl-CoA:NAD+ oxidoreductase (EC 1.1.1.35), encoded by NZ_KI912532_1_2270363_2272231. KEGG R04737; MetaNetX MNXR100548.
- Acetyl-CoA-c0 + Myristoyl-CoA-c0 <-> CoA-c0 + 3-Oxopalmitoyl-CoA-c0 in the cytosol. myristoyl-CoA:acetylCoA C-myristoyltransferase (EC 2.3.1.16), encoded by NZ_KI912532_1_2268105_2269373. KEGG R03991; MetaNetX MNXR95203.
- Acetyl-CoA-c0 + Octanoyl-CoA-c0 <-> CoA-c0 + 3-Oxodecanoyl-CoA-c0 in the cytosol. Octanoyl-CoA:acetyl-CoA C-acyltransferase (EC 2.3.1.16), encoded by NZ_KI912532_1_2268105_2269373. KEGG R03778; MetaNetX MNXR95198.
- NAD-c0 + (S)-Hydroxydecanoyl-CoA-c0 <-> H+-c0 + NADH-c0 + 3-Oxodecanoyl-CoA-c0 in the cytosol. (S)-hydroxydecanoyl-CoA:NAD+ oxidoreductase (EC 1.1.1.35), encoded by NZ_KI912532_1_2270363_2272231. KEGG R04743; MetaNetX MNXR100545.
- NAD-c0 + (S)-3-Hydroxydodecanoyl-CoA-c0 <-> H+-c0 + NADH-c0 + 3-Oxododecanoyl-CoA-c0 in the cytosol. (S)-3-hydroxydodecanoyl-CoA:NAD+ oxidoreductase (EC 1.1.1.35), encoded by NZ_KI912532_1_2270363_2272231. KEGG R04741; MetaNetX MNXR100546.
- Acetyl-CoA-c0 + Decanoyl-CoA-c0 <-> CoA-c0 + 3-Oxododecanoyl-CoA-c0 in the cytosol. Decanoyl-CoA:acetyl-CoA C-acyltransferase (EC 2.3.1.16), encoded by NZ_KI912532_1_2268105_2269373. KEGG R04742; MetaNetX MNXR95200.
- Acetyl-CoA-c0 + Hexanoyl-CoA <-> CoA-c0 + 3-Oxooctanoyl-CoA-c0 in the cytosol. Hexanoyl-CoA:acetyl-CoA C-acyltransferase (EC 2.3.1.16), encoded by NZ_KI912532_1_2268105_2269373. KEGG R04747; MetaNetX MNXR109092.
- NAD-c0 + (S)-Hydroxyoctanoyl-CoA-c0 <-> H+-c0 + NADH-c0 + 3-Oxooctanoyl-CoA-c0 in the cytosol. (S)-hydroxyoctanoyl-CoA:NAD+ oxidoreductase (EC 1.1.1.35), encoded by NZ_KI912532_1_2270363_2272231. KEGG R04745; MetaNetX MNXR100544.
- NAD-c0 + 3alpha,7alpha,24-Trihydroxy-5beta-cholestanoyl-CoA <-> H+-c0 + NADH-c0 + 3alpha,7alpha-Dihydroxy-5beta-24-oxocholestanoyl-CoA in the cytosol. 3alpha,7alpha,24-trihydroxy-5beta-cholestanoyl-CoA:NAD+ oxidoreductase (EC 1.1.1.35), encoded by NZ_KI912532_1_2270363_2272231. KEGG R04810; MetaNetX MNXR109134.
- CoA-c0 + 3alpha,7alpha-Dihydroxy-5beta-24-oxocholestanoyl-CoA -> Propionyl-CoA-c0 + Chenodeoxyglycocholoyl-CoA in the cytosol. acetyl-CoA C-acyltransferase, putative / 3-ketoacyl-CoA thiolase, putative (EC 2.3.1.16), encoded by NZ_KI912532_1_2268105_2269373.
- NAD-c0 + 3alpha,7alpha,12alpha,24-Tetrahydroxy-5beta-cholestanoyl-CoA-c0 <-> H+-c0 + NADH-c0 + 3alpha,7alpha,12alpha-Trihydroxy-5beta-24-oxocholestanoyl-CoA in the cytosol. 3alpha,7alpha,12alpha,24-tetrahydroxy-5beta-cholestanoyl-CoA:NAD+ oxidoreductase (EC 1.1.1.35), encoded by NZ_KI912532_1_2270363_2272231. KEGG R04812; MetaNetX MNXR109136.
- NAD-c0 + (24R,25R)-3alpha,7alpha,12alpha,24-Tetrahydroxy-5beta-cholestan-26- oyl-CoA <-> H+-c0 + NADH-c0 + 3alpha,7alpha,12alpha-Trihydroxy-5beta-24-oxocholestanoyl-CoA in the cytosol. 3alpha,7alpha,12alpha,24-tetrahydroxy-5beta-cholestanoyl-CoA:NAD+ oxidoreductase (EC 1.1.1.35), encoded by NZ_KI912532_1_2270363_2272231.
- CoA-c0 + Benzoyl acetyl-CoA <-> H+-c0 + Acetyl-CoA-c0 + Benzoyl-CoA-c0 in the cytosol. rxn03796 (EC 2.3.1.16), encoded by NZ_KI912532_1_2268105_2269373. KEGG R05506; MetaNetX MNXR109642.
- Acetyl-CoA-c0 + Acyl-CoA-c0 <-> CoA-c0 + 3-Oxoacyl-CoA-c0 in the cytosol. Acyl-CoA:acetyl-CoA C-acyltransferase (EC 2.3.1.16), encoded by NZ_KI912532_1_2268105_2269373. KEGG R00391; MetaNetX MNXR100928.
- NAD-c0 + (S)-3-Hydroxyacyl-CoA-c0 <-> H+-c0 + NADH-c0 + 3-Oxoacyl-CoA-c0 in the cytosol. (3S)-3-Hydroxyacyl-CoA:NAD+ oxidoreductase (EC 1.1.1.35), encoded by NZ_KI912532_1_2270363_2272231. KEGG R01778; MetaNetX MNXR100551.
- NAD-c0 + (Hydroxymethylphenyl)succinyl-CoA-c0 <-> H+-c0 + NADH-c0 + Benzoylsuccinyl-CoA in the cytosol. (3S)-3-Hydroxyacyl-CoA:NAD+ oxidoreductase (EC 1.1.1.35), encoded by NZ_KI912532_1_2270363_2272231. KEGG R05575; MetaNetX MNXR109693.
- H2O-c0 + H+-c0 + Crotonyl-CoA-c0 <-> 3-Hydroxybutanoyl-CoA in the cytosol. rxn03874 (EC 4.2.1.55), encoded by NZ_KI912532_1_258952_258188 or NZ_KI912532_1_673748_674509. KEGG R05595; MetaNetX MNXR109706.
- H+-c0 + NADH-c0 + 3-Oxoadipyl-CoA-c0 -> NAD-c0 + (3S)-3-Hydroxyadipyl-CoA-c0 in the cytosol. (S)-3-hydroxyacyl-CoA:NAD+ oxidoreductase (EC 1.1.1.35), encoded by NZ_KI912532_1_2270363_2272231. KEGG R06941; MetaNetX MNXR100555.
- NAD-c0 + (S)-3-Hydroxybutyryl-CoA-c0 -> H+-c0 + NADH-c0 + Acetoacetyl-CoA-c0 in the cytosol. (S)-3-Hydroxybutanoyl-CoA:NAD+ oxidoreductase (EC 1.1.1.35), encoded by NZ_KI912532_1_2270363_2272231. KEGG R01975; MetaNetX MNXR100541. Closed in the default model.
- H+-c0 + CO2-c0 + Acetyl-CoA-c0 + 2 Reducedferredoxin-c0 <-> Pyruvate-c0 + CoA-c0 + 2 Oxidizedferredoxin-c0 in the cytosol. pyruvate ferredoxin oxidoreductase (EC 1.2.7.1), no gene assigned.
- Acetyl-CoA-c0 + Lauroyl-CoA-c0 <-> CoA-c0 + 3-Oxotetradecanoyl-CoA-c0 in the cytosol. Lauroyl-CoA:acetyl-CoA C-acyltransferase (EC 2.3.1.16), encoded by NZ_KI912532_1_2268105_2269373. KEGG R03858; MetaNetX MNXR95201.
- H+-c0 + NADH-c0 + 3-Oxotetradecanoyl-CoA-c0 -> NAD-c0 + (S)-3-Hydroxytetradecanoyl-CoA-c0 in the cytosol. (S)-3-Hydroxytetradecanoyl-CoA:NAD+ oxidoreductase (EC 1.1.1.35), encoded by NZ_KI912532_1_2270363_2272231. KEGG R04739; MetaNetX MNXR100547.
- NAD-c0 + 3-Hydroxy-OPC8-CoA <-> H+-c0 + NADH-c0 + 3-Oxo-OPC8-CoA in the cytosol. rxn07680 (EC 1.1.1.35), encoded by NZ_KI912532_1_2270363_2272231. KEGG R07890; MetaNetX MNXR111473.
- Acetyl-CoA-c0 + OPC6-CoA <-> CoA-c0 + 3-Oxo-OPC8-CoA in the cytosol. rxn07681 (EC 2.3.1.16), encoded by NZ_KI912532_1_2268105_2269373. KEGG R07891; MetaNetX MNXR111474.
- Acetyl-CoA-c0 + OPC4-CoA <-> CoA-c0 + 3-Oxo-OPC6-CoA in the cytosol. rxn07685 (EC 2.3.1.16), encoded by NZ_KI912532_1_2268105_2269373. KEGG R07895; MetaNetX MNXR111478.
- Acetyl-CoA-c0 + (+)-7-Isojasmonic acid CoA <-> CoA-c0 + 3-Oxo-OPC4-CoA in the cytosol. rxn07689 (EC 2.3.1.16), encoded by NZ_KI912532_1_2268105_2269373. KEGG R07899; MetaNetX MNXR111482.
- Acetyl-CoA-c0 + (4Z,7Z,10Z,13Z,16Z,19Z)-Docosahexaenoyl-CoA <-> CoA-c0 + (6Z,9Z,12Z,15Z,18Z,21Z)-3-Oxotetracosahexa-6,9,12,15,18,21-enoyl-CoA in the cytosol. rxn07727 (EC 2.3.1.16), encoded by NZ_KI912532_1_2268105_2269373. KEGG R07937; MetaNetX MNXR111520.
- Acetyl-CoA-c0 + (4Z,7Z,10Z,13Z,16Z)-Docosapentaenoyl-CoA <-> CoA-c0 + (6Z,9Z,12Z,15Z,18Z)-3-Oxotetracosapenta-6,9,12,15,18-enoyl-CoA in the cytosol. rxn07743 (EC 2.3.1.16), encoded by NZ_KI912532_1_2268105_2269373. KEGG R07953; MetaNetX MNXR111536.
- CoA-c0 + 7-Methyl-3-oxo-6-octenoyl-CoA <-> Acetyl-CoA-c0 + 5-Methylhex-4-enoyl-CoA in the cytosol. 7-methyl-3-oxo-6-octenoyl-CoA:acetyl-CoA C-acyltransferase (EC 2.3.1.16), encoded by NZ_KI912532_1_2268105_2269373. KEGG R08091; MetaNetX MNXR111670.
- CoA-c0 + 5-Methyl-3-oxo-4-hexenoyl-CoA <-> H+-c0 + Acetyl-CoA-c0 + Dimethylacryloyl-CoA-c0 in the cytosol. 3-methylcrotonyl-CoA:acetyl-CoA C-acyltransferase (EC 2.3.1.16), encoded by NZ_KI912532_1_2268105_2269373. KEGG R08095; MetaNetX MNXR111674.
- NAD-c0 + 3-Hydroxy-OPC6-CoA <-> H+-c0 + NADH-c0 + 3-Oxo-OPC6-CoA in the cytosol. rxn07684 (EC 1.1.1.35), encoded by NZ_KI912532_1_2270363_2272231. KEGG R07894; MetaNetX MNXR111477.
- NAD-c0 + 3-Hydroxy-OPC4-CoA <-> H+-c0 + NADH-c0 + 3-Oxo-OPC4-CoA in the cytosol. rxn07688 (EC 1.1.1.35), encoded by NZ_KI912532_1_2270363_2272231. KEGG R07898; MetaNetX MNXR111481.
- NAD-c0 + 3-Hydroxy-5-methylhex-4-enoyl-CoA <-> H+-c0 + NADH-c0 + 5-Methyl-3-oxo-4-hexenoyl-CoA in the cytosol. 3-hydroxy-5-methylhex-4-enoyl-CoA:NAD+ oxidoreductase (EC 1.1.1.35), encoded by NZ_KI912532_1_2270363_2272231. KEGG R08094; MetaNetX MNXR111673.
- NAD-c0 + (2R)-3-hydroxy-2-methylpropanoate <-> H+-c0 + NADH-c0 + (S)-Methylmalonate semialdehyde-c0 in the cytosol. 3-Hydroxy-2-methylpropanoate:NAD+ oxidoreductase (EC 1.1.1.35), encoded by NZ_KI912532_1_2270363_2272231.
- 2 NADH-c0 + Crotonyl-CoA-c0 + 2 Oxidizedferredoxin-c0 -> 2 NAD-c0 + Butyryl-CoA-c0 + 2 Reducedferredoxin-c0 in the cytosol. Butyryl-CoA dehydrogenase (Etf complex) (EC 1.3.1.109), encoded by NZ_KI912532_1_782043_783200 or NZ_KI912532_1_786535_787662.
- NAD-c0 + (S)-3-Hydroxyoctadecanoyl-CoA-c0 -> H+-c0 + NADH-c0 + 3-Oxostearoyl-CoA-c0 in the cytosol. 3-hydroxyacyl-CoA dehydrogenase (3-oxooctadecanoyl-CoA) (EC 1.1.1.35), encoded by NZ_KI912532_1_2270363_2272231.
- CoA-c0 + 3-Oxostearoyl-CoA-c0 -> H+-c0 + Acetyl-CoA-c0 + Palmitoyl-CoA-c0 in the cytosol. 3-ketoacyl-CoA thiolase (EC 2.3.1.16), encoded by NZ_KI912532_1_2268105_2269373.
- (S)-3-Hydroxybutyryl-CoA-c0 <-> H2O-c0 + Crotonyl-CoA-c0 in the cytosol. (S)-3-Hydroxybutanoyl-CoA hydro-lyase (EC 4.2.1.55), encoded by NZ_KI912532_1_258952_258188 or NZ_KI912532_1_673748_674509. KEGG R03026; MetaNetX MNXR97883.
- (R)-3-Hydroxybutanoyl-CoA <-> H2O-c0 + Crotonyl-CoA-c0 in the cytosol. (3R)-3-Hydroxybutanoyl-CoA hydro-lyase (EC 4.2.1.55), encoded by NZ_KI912532_1_258952_258188 or NZ_KI912532_1_673748_674509. KEGG R03027; MetaNetX MNXR107898.

Genes: NZ_KI912532_1_2087574_2088746, NZ_KI912532_1_2268105_2269373, NZ_KI912532_1_2276265_2277458, NZ_KI912532_1_265185_263995, NZ_KI912532_1_784448_785629, NZ_KI912532_1_1566535_1565639, NZ_KI912532_1_1934048_1933149, NZ_KI912532_1_1583933_1585129, NZ_KI912532_1_1933116_1931956, NZ_KI912532_1_2188125_2186932, NZ_KI912532_1_2270363_2272231, NZ_KI912532_1_258952_258188, NZ_KI912532_1_673748_674509, NZ_KI912532_1_782043_783200, NZ_KI912532_1_786535_787662

Subsystem: pyruvate fermentation to butanoate